One subsystem of AGORA2 Salmonella enterica subsp enterica serovar Newport str CVM N18486, a genome-scale metabolic model of Salmonella enterica subsp enterica serovar Newport str CVM N18486, version 2.01: 12 reactions and 13 genes.

1. D-2,3-Dikety 4-deoxy-epi-inisitol dehydratase, EC 3.7.1.22
   D-2,3-Diketo 4-deoxy-epi-inositol + H2O → 5-Deoxy glucuronic acid + H+  (cytosol)
   Genes: SEEN486_RS19580
   MetaNetX MNXR75503

2. 1-Phosphatidyl-1D-Myo-Inositol-3, 4-Bisphosphate 4-Phosphohydrolase, EC 3.1.3.66
   H2O + 1-phosphatidyl-1D-myo-inositol 3,4-bisphosphate(5-) → 1-phosphatidyl-1D-myo-inositol 3-phosphate(3-) + phosphate  (cytosol)
   Genes: SEEN486_RS08485
   Rhea 17196; KEGG R07299

3. Phosphatidylinositol-3, 4, 5-Trisphosphate 3-Phosphatase, EC 3.1.3.67
   H2O + 1-phosphatidyl-1D-myo-inositol 3,4-bisphosphate(5-) → 1-phosphatidyl-1D-myo-inositol 4-phosphate(3-) + phosphate  (cytosol)
   Genes: WP_000106854.1

4. ATP:1-phosphatidyl-1D-myo-inositol-4-phosphate 5-phosphotransferase
   ATP + 1-phosphatidyl-1D-myo-inositol 4-phosphate(3-) ⇌ ADP + H+ + phosphatidylinositol 4,5-bisphosphate  (cytosol)
   Genes: WP_000983570.1 or WP_000818621.1

5. Phosphatidylinositol-3,4,5-trisphosphate 3-phosphohydrolase
   H2O + 1-phosphatidyl-1D-myo-inositol 3,4,5-trisphosphate(7-) ⇌ phosphatidylinositol 4,5-bisphosphate + phosphate  (cytosol)
   Genes: WP_000948794.1

6. Inositol-1, 3-Bisphosphate 3-Phosphatase, EC 3.1.3.64
   H2O + 1D-myo-Inositol 1,3-bisphosphate → 1D-myo-inositol 1-phosphate(2-) + phosphate  (cytosol)
   Genes: WP_000106854.1
   MetaNetX MNXR101563

7. Myo-Inositol 1-Phosphatase, EC 3.1.3.25
   H2O + 1D-myo-inositol 1-phosphate(2-) → myo-inositol + phosphate  (cytosol)
   Genes: SEEN486_RS22135
   Rhea 27673; KEGG R01185; MetaNetX MNXR101570

8. Inositol-1, 4, 5-Trisphosphate 3-Kinase
   ATP + 1D-myo-inositol 1,4,5-trisphosphate(6-) → ADP + H+ + 1D-myo-inositol 1,3,4,5-tetrakisphosphate(8-)  (cytosol)
   Genes: WP_000561677.1 or SEEN486_RS14180
   MetaNetX MNXR101564

9. Inositol-3, 4-Bisphosphate 4-Phosphatase, EC 3.1.3.66
   H2O + 1D-myo-Inositol 3,4-bisphosphate → 1D-myo-inositol 3-phosphate(2-) + phosphate  (cytosol)
   Genes: SEEN486_RS08485
   MetaNetX MNXR100776

10. Myo-Inositol 3-Phosphatase, EC 3.1.3.25
   H2O + 1D-myo-inositol 3-phosphate(2-) → myo-inositol + phosphate  (cytosol)
   Genes: SEEN486_RS22135
   Rhea 30742; KEGG R01187; MetaNetX MNXR101574

11. Myo-Inositol 4-Phosphatase, EC 3.1.3.25
   H2O + 1D-myo-inositol 4-phosphate(2-) → myo-inositol + phosphate  (cytosol)
   Genes: SEEN486_RS22135
   Rhea 30738; KEGG R01186; MetaNetX MNXR101579

12. myo-Inositol-hexakisphosphate 6-phosphohydrolase
   H2O + myo-inositol hexakisphosphate(12-) ⇌ myo-inositol 1,3,4,5,6-pentakisphosphate(10-) + phosphate  (cytosol)
   Genes: WP_001132983.1 or SEEN486_RS20435 or SEEN486_RS23535 or SEEN486_RS09255

Subsystem: Inositol phosphate metabolism